A KEGG organism pathway
Organism: Neisseria meningitidis WUE 2594 (serogroup A) (Prokaryotes > Bacteria > Betaproteobacteria > Neisseria)
Derived from the reference map by orthology, which does not show that the pathway is active here.

Reaction sequence 1
(1) Glycerone phosphate <=> D-Glyceraldehyde 3-phosphate. D-Glyceraldehyde 3-phosphate <=> Glycerone phosphate (R01015, EC 5.3.1.1). Catalysed by triosephosphate isomerase (TIM): tpiA (NMAA_0265).
(2) D-Glyceraldehyde 3-phosphate <=> 3-Phospho-D-glyceroyl phosphate. D-Glyceraldehyde 3-phosphate + Orthophosphate + NAD+ <=> 3-Phospho-D-glyceroyl phosphate + NADH + H+ (R01061, EC 1.2.1.12). Catalysed by glyceraldehyde 3-phosphate dehydrogenase (phosphorylating): gapB (NMAA_1938), gapA (NMAA_1773).
(3) 3-Phospho-D-glyceroyl phosphate <=> 3-Phospho-D-glycerate. ATP + 3-Phospho-D-glycerate <=> ADP + 3-Phospho-D-glyceroyl phosphate (R01512, EC 2.7.2.3). Catalysed by phosphoglycerate kinase: pgk (NMAA_0010).
(4) 3-Phospho-D-glycerate <=> 2-Phospho-D-glycerate. 2-Phospho-D-glycerate <=> 3-Phospho-D-glycerate (R01518, EC 5.4.2.11). Catalysed by 2,3-bisphosphoglycerate-dependent phosphoglycerate mutase: gpm (NMAA_1277).
(5) 2-Phospho-D-glycerate <=> Phosphoenolpyruvate. 2-Phospho-D-glycerate <=> Phosphoenolpyruvate + H2O (R00658, EC 4.2.1.11). Catalysed by enolase 1/2/3: eno (NMAA_1018).
(6) Phosphoenolpyruvate => Pyruvate. ATP + Pyruvate <=> ADP + Phosphoenolpyruvate (R00200, EC 2.7.1.40). Catalysed by pyruvate kinase: pykA (NMAA_1882).

Reaction sequence 2
(1) Pyruvate + Thiamin diphosphate => 2-(alpha-Hydroxyethyl)thiamine diphosphate. Pyruvate + Thiamin diphosphate <=> 2-(alpha-Hydroxyethyl)thiamine diphosphate + CO2 (R00014, EC 1.2.4.1). Catalysed by pyruvate dehydrogenase E1 component: aceE (NMAA_1069).
(2) 2-(alpha-Hydroxyethyl)thiamine diphosphate + Enzyme N6-(lipoyl)lysine <=> [Dihydrolipoyllysine-residue acetyltransferase] S-acetyldihydrolipoyllysine + Thiamin diphosphate (R03270, EC 1.2.4.1). Catalysed by pyruvate dehydrogenase E1 component: aceE.
(3) [Dihydrolipoyllysine-residue acetyltransferase] S-acetyldihydrolipoyllysine <=> Acetyl-CoA + Enzyme N6-(dihydrolipoyl)lysine. Acetyl-CoA + Enzyme N6-(dihydrolipoyl)lysine <=> CoA + [Dihydrolipoyllysine-residue acetyltransferase] S-acetyldihydrolipoyllysine (R02569, EC 2.3.1.12). Catalysed by pyruvate dehydrogenase E2 component (dihydrolipoyllysine-residue acetyltransferase): aceF (NMAA_1070).
- Alternative to steps 1-3: Pyruvate => Acetyl-CoA. Pyruvate + CoA + NAD+ <=> Acetyl-CoA + CO2 + NADH + H+ (R00209, EC 1.2.1.104). Catalysed by pyruvate dehydrogenase E1 component: aceE; dihydrolipoyl dehydrogenase: lpdA1 (NMAA_1071), lpdA2 (NMAA_0744), lpdA3 (NMAA_0753); pyruvate dehydrogenase E2 component (dihydrolipoyllysine-residue acetyltransferase): aceF.
(4) Enzyme N6-(dihydrolipoyl)lysine <=> Enzyme N6-(lipoyl)lysine. Enzyme N6-(dihydrolipoyl)lysine + NAD+ <=> Enzyme N6-(lipoyl)lysine + NADH + H+ (R07618, EC 1.8.1.4). Catalysed by dihydrolipoyl dehydrogenase: lpdA1, lpdA2, lpdA3.

Reaction sequence 3 (genes listed for only part of it)
(1) alpha-D-Glucose => alpha-D-Glucose 6-phosphate. ATP + alpha-D-Glucose <=> ADP + alpha-D-Glucose 6-phosphate (R01786, EC 2.7.1.2). Catalysed by glucokinase: glk (NMAA_1116).
(2) alpha-D-Glucose 6-phosphate <=> D-Fructose 6-phosphate (R13199, EC 5.3.1.9). Catalysed by glucose-6-phosphate isomerase: pgi1 (NMAA_1114), pgi2 (NMAA_1655).
(3) D-Fructose 6-phosphate => D-Fructose 1,6-bisphosphate. Reaction R00756 or R05805. No gene is listed for this step.
(4) D-Fructose 1,6-bisphosphate <=> Glycerone phosphate + D-Glyceraldehyde 3-phosphate (R01068, EC 4.1.2.13). Catalysed by fructose-bisphosphate aldolase, class II: fba (NMAA_0281).
(5) Glycerone phosphate <=> D-Glyceraldehyde 3-phosphate. Reaction R01015 (tpiA), as in step 1 of reaction sequence 1.
(6) D-Glyceraldehyde 3-phosphate <=> 3-Phospho-D-glyceroyl phosphate. Reaction R01061 (gapB, gapA), as in step 2 of reaction sequence 1.
(7) 3-Phospho-D-glyceroyl phosphate <=> 3-Phospho-D-glycerate. Reaction R01512 (pgk), as in step 3 of reaction sequence 1.
(8) 3-Phospho-D-glycerate <=> 2-Phospho-D-glycerate. Reaction R01518 (gpm), as in step 4 of reaction sequence 1.
(9) 2-Phospho-D-glycerate <=> Phosphoenolpyruvate. Reaction R00658 (eno), as in step 5 of reaction sequence 1.
(10) Phosphoenolpyruvate => Pyruvate. Reaction R00200 (pykA), as in step 6 of reaction sequence 1.

Further reactions
- D-Fructose 1,6-bisphosphate => D-Fructose 6-phosphate. D-Fructose 1,6-bisphosphate + H2O <=> D-Fructose 6-phosphate + Orthophosphate (R00762, EC 3.1.3.11). Catalysed by fructose-1,6-bisphosphatase I: fbp (NMAA_0826).
- alpha-D-Glucose <=> beta-D-Glucose (R01602, EC 5.1.3.3). Catalysed by aldose 1-epimerase: galM (NMAA_1539).
- beta-D-Glucose => beta-D-Glucose 6-phosphate. ATP + beta-D-Glucose <=> ADP + beta-D-Glucose 6-phosphate (R01600, EC 2.7.1.2). Catalysed by glucokinase: glk.
- alpha-D-Glucose 6-phosphate <=> beta-D-Glucose 6-phosphate (R02739, EC 5.3.1.9). Catalysed by glucose-6-phosphate isomerase: pgi1, pgi2.
- alpha-D-Glucose 6-phosphate <=> beta-D-Fructose 6-phosphate (R02740, EC 5.3.1.9). Catalysed by glucose-6-phosphate isomerase: pgi1, pgi2.
- Pyruvate <=> Phosphoenolpyruvate. ATP + Pyruvate + H2O <=> AMP + Phosphoenolpyruvate + Orthophosphate (R00199, EC 2.7.9.2). Catalysed by pyruvate, water dikinase: ppsA (NMAA_0469).
- Ethanol <=> Acetaldehyde. Ethanol + NAD+ <=> Acetaldehyde + NADH + H+ (R00754, EC 1.1.1.1). Catalysed by S-(hydroxymethyl)glutathione dehydrogenase / alcohol dehydrogenase: NMAA_1035; alcohol dehydrogenase, propanol-preferring: NMAA_0389.
- D-Glucose 1-phosphate <=> alpha-D-Glucose 6-phosphate (R00959, EC 5.4.2.2). Catalysed by phosphomannomutase / phosphoglucomutase: pgm (NMAA_0620).

Name of this pathway: Glycolysis / Gluconeogenesis - Neisseria meningitidis WUE 2594 (serogroup A)
KEGG pathway nmw00010
Class: Metabolism > Carbohydrate metabolism

Modules complete in this genome
- Glycolysis, core module involving three-carbon compounds (M00002)
- Pyruvate oxidation, pyruvate => acetyl-CoA (M00307)
